One subsystem of Gilliamella_apicola_wkB1GF (mSoraya/microbial_interactions), a genome-scale metabolic model of Gilliamella apicola: 18 reactions and 11 genes.
The model file names no subsystems; reactions are grouped by the subsystem or pathway that their identifiers have in BiGG, VMH, KEGG or MetaCyc, so a group may be only a fragment of its pathway.

reaction | equation | compartment | EC | gene rule | PMID
Homoserine O trans acetylase | Acetyl-CoA + L-Homoserine <=> Coenzyme A + O Acetyl L homoserine | cytosol | 2.3.1.31 | - | -
O acetylhomoserine  thiol  lyase | Hydrogen sulfide + O Acetyl L homoserine => Acetate + H+ + L-Homocysteine | cytosol | 2.5.1.49 | GAPWK_RS01075 | -
Homocysteine S-methyltransferase | S-Adenosyl-L-methionine + L-Homocysteine => S-Adenosyl-L-homocysteine + H+ + L-Methionine | cytosol | 2.1.1.10 | mmuM | -
S-adenosylhomocysteine nucleosidase | S-Adenosyl-L-homocysteine + H2O => Adenine + S-Ribosyl-L-homocysteine | cytosol | 3.2.2.9 | WP_025315004.1 or GAPWK_RS07430 | -
S-ribosylhomocysteine cleavage enzyme | S-Ribosyl-L-homocysteine => 4,5-dihydroxy-2,3-pentanedione + L-Homocysteine | cytosol | 4.4.1.21 | luxS | -
4,5-dihydroxy-2,3-pentanedione cyclization (spontaneous) | 4,5-dihydroxy-2,3-pentanedione => H2O + 4-hydroxy-5-methyl-3(2H)-furanone | cytosol | - | none (spontaneous) | -
Homocysteine Methyltransferase | L-Homocysteine + S-Methyl-L-methionine => H+ + 2 L-Methionine | cytosol | 2.1.1.10 | mmuM | -
Methionine adenosyltransferase | ATP + H2O + L-Methionine => S-Adenosyl-L-methionine + Phosphate + Diphosphate | cytosol | 2.5.1.6 | metK | -
Cytosine 5 methyltransferase | S-Adenosyl-L-methionine + Cytosine <=> S-Adenosyl-L-homocysteine + H+ + 5-Methylcytosine | cytosol | 2.1.1.37 | - | -
Methionine oxidation (spontaneous) | Hydrogen peroxide + L-Methionine => H2O + L-Methionine Sulfoxide | cytosol | - | none (spontaneous) | -
L-methionine-S-oxide reductase | L-Methionine Sulfoxide + Reduced thioredoxin => H2O + L-Methionine + Oxidized thioredoxin | cytosol | 1.8.4.14 | msrB | -
Methionine oxidation 2 (spontaneous) | Hydrogen peroxide + L-Methionine => H2O + L-methionine-R-sulfoxide | cytosol | - | none (spontaneous) | -
L-methionine-R-sulfoxide reductase | L-methionine-R-sulfoxide + Reduced thioredoxin => H2O + L-Methionine + Oxidized thioredoxin | cytosol | 1.8.4.14 | msrB | -
Methionine synthase | 5-Methyltetrahydrofolate + L-Homocysteine => H+ + L-Methionine + 5,6,7,8-Tetrahydrofolate | cytosol | 2.1.1.13 | metE | -
METS | 5-Methyltetrahydrofolate + L-Homocysteine => L-Methionine + 5,6,7,8-Tetrahydrofolate | cytosol | 2.1.1.13 | metE | -
Homoserine O-succinyltransferase | L-Homoserine + Succinyl-CoA => Coenzyme A + O-Succinyl-L-homoserine | cytosol | 2.3.1.46 | metA | -
O-succinylhomoserine lyase (L-cysteine) | L-Cysteine + O-Succinyl-L-homoserine => L-Cystathionine + H+ + Succinate | cytosol | 2.5.1.48 | metB | -
Cystathionine b-lyase | L-Cystathionine + H2O => L-Homocysteine + Ammonium + Pyruvate | cytosol | 4.4.1.8 | metC | -

Genes: WP_025315004.1, GAPWK_RS07430, GAPWK_RS01075, metC, mmuM, metA, metK, metE, msrB, luxS, metB

Subsystem: Methionine Metabolism